Lipoic acid metabolism - Staphylococcus aureus subsp. aureus SA957 (CA-MRSA)
KEGG pathway sauu00785
Organism: Staphylococcus aureus subsp. aureus SA957 (CA-MRSA) (Prokaryotes > Bacteria > Bacilli > Staphylococcus)
The steps and any description are KEGG's general ones. This genome's genes are matched to them by orthology.
Class: Metabolism > Metabolism of cofactors and vitamins

Pyruvate oxidation, pyruvate => acetyl-CoA (module M00307, complete in this genome)
Step 1: Pyruvate + Thiamin diphosphate => 2-(alpha-Hydroxyethyl)thiamine diphosphate. Pyruvate + Thiamin diphosphate <=> 2-(alpha-Hydroxyethyl)thiamine diphosphate + CO2 (R00014, EC 1.2.4.1). Catalysed by pyruvate dehydrogenase E1 component subunit alpha: pdhA (SA957_0979); pyruvate dehydrogenase E1 component subunit beta: pdhB (SA957_0980).
Step 2: 2-(alpha-Hydroxyethyl)thiamine diphosphate + Enzyme N6-(lipoyl)lysine <=> [Dihydrolipoyllysine-residue acetyltransferase] S-acetyldihydrolipoyllysine + Thiamin diphosphate (R03270, EC 1.2.4.1). Catalysed by pyruvate dehydrogenase E1 component subunit alpha: pdhA; pyruvate dehydrogenase E1 component subunit beta: pdhB.
Step 3: [Dihydrolipoyllysine-residue acetyltransferase] S-acetyldihydrolipoyllysine => Acetyl-CoA + Enzyme N6-(dihydrolipoyl)lysine. Acetyl-CoA + Enzyme N6-(dihydrolipoyl)lysine <=> CoA + [Dihydrolipoyllysine-residue acetyltransferase] S-acetyldihydrolipoyllysine (R02569, EC 2.3.1.12). Catalysed by pyruvate dehydrogenase E2 component (dihydrolipoyllysine-residue acetyltransferase): pdhC (SA957_0981).
  Alternative to steps 1-3: Pyruvate => Acetyl-CoA. Pyruvate + CoA + NAD+ <=> Acetyl-CoA + CO2 + NADH + H+ (R00209, EC 1.2.1.104). Catalysed by pyruvate dehydrogenase E1 component subunit alpha: pdhA; pyruvate dehydrogenase E1 component subunit beta: pdhB; dihydrolipoyl dehydrogenase: pdhD (SA957_0982), bfmBC (SA957_1473); pyruvate dehydrogenase E2 component (dihydrolipoyllysine-residue acetyltransferase): pdhC.
Step 4: Enzyme N6-(dihydrolipoyl)lysine <=> Enzyme N6-(lipoyl)lysine. Enzyme N6-(dihydrolipoyl)lysine + NAD+ <=> Enzyme N6-(lipoyl)lysine + NADH + H+ (R07618, EC 1.8.1.4). Catalysed by dihydrolipoyl dehydrogenase: pdhD, bfmBC.

Glycine cleavage system (module M00621, complete in this genome)
Step 1: Glycine + Lipoylprotein <=> [Protein]-S8-aminomethyldihydrolipoyllysine + CO2 (R03425, EC 1.4.4.2). Catalysed by glycine cleavage system P protein (glycine dehydrogenase) subunit 1: SA957_1490; glycine cleavage system P protein (glycine dehydrogenase) subunit 2: SA957_1489.
Step 2: [Protein]-S8-aminomethyldihydrolipoyllysine + Tetrahydrofolate <=> Dihydrolipoylprotein + 5,10-Methylenetetrahydrofolate + Ammonia (R04125, EC 2.1.2.10). Catalysed by glycine cleavage system T protein (aminomethyltransferase): gcvT (SA957_1491).
Step 3: Dihydrolipoylprotein <=> Lipoylprotein. Dihydrolipoylprotein + NAD+ <=> Lipoylprotein + NADH + H+ (R03815, EC 1.8.1.4). Catalysed by dihydrolipoyl dehydrogenase: pdhD, bfmBC.
Step 4: From the substrate of step 2: Glycine + Tetrahydrofolate => Ammonia + 5,10-Methylenetetrahydrofolate. Glycine + Tetrahydrofolate + NAD+ <=> 5,10-Methylenetetrahydrofolate + Ammonia + CO2 + NADH + H+ (R01221, EC 1.4.1.27). Catalysed by glycine cleavage system P protein (glycine dehydrogenase) subunit 1: SA957_1490; glycine cleavage system P protein (glycine dehydrogenase) subunit 2: SA957_1489; dihydrolipoyl dehydrogenase: pdhD, bfmBC; glycine cleavage system T protein (aminomethyltransferase): gcvT; glycine cleavage system H protein: gcvH (SA957_0761).

Lipoic acid biosynthesis, animals and bacteria, octanoyl-ACP => dihydrolipoyl-H => dihydrolipoyl-E2 (module M00883, complete in this genome)
Step 1: Octanoyl-[acp] => [Glycine cleavage system H]-N6-octanoyl-L-lysine. Octanoyl-[acp] + Glycine cleavage system H <=> [Glycine cleavage system H]-N6-octanoyl-L-lysine + Acyl-carrier protein (R12428, EC 2.3.1.181). Catalysed by lipoyl(octanoyl) transferase: SA957_1487.
Step 2: [Glycine cleavage system H]-N6-octanoyl-L-lysine => Dihydrolipoylprotein. [Glycine cleavage system H]-N6-octanoyl-L-lysine + [Fe-S] cluster scaffold protein carrying a [4Fe-4S]2+ cluster + 2 S-Adenosyl-L-methionine + 2 Reduced [2Fe-2S] ferredoxin + 8 H+ <=> Dihydrolipoylprotein + [Fe-S] cluster scaffold protein + 2 Hydrogen sulfide + 4 Fe2+ + 2 L-Methionine + 2 5'-Deoxyadenosine + 2 Oxidized [2Fe-2S] ferredoxin (R12424, EC 2.8.1.8). Catalysed by lipoyl synthase: lipA (SA957_0807).
Step 3: Dihydrolipoylprotein => Enzyme N6-(dihydrolipoyl)lysine. Dihydrolipoylprotein + Lipoyl-carrier protein E2 <=> Glycine cleavage system H + Enzyme N6-(dihydrolipoyl)lysine (R12432, EC 2.3.1.204). Catalysed by lipoyl-[GcvH]:protein N-lipoyltransferase: SA957_0545.

Further reactions
  [Lipoyl-carrier protein E2]-N6-octanoyl-L-lysine => Enzyme N6-(dihydrolipoyl)lysine. [Lipoyl-carrier protein E2]-N6-octanoyl-L-lysine + [Fe-S] cluster scaffold protein carrying a [4Fe-4S]2+ cluster + 2 S-Adenosyl-L-methionine + 2 Reduced [2Fe-2S] ferredoxin + 8 H+ <=> Enzyme N6-(dihydrolipoyl)lysine + [Fe-S] cluster scaffold protein + 2 Hydrogen sulfide + 4 Fe2+ + 2 L-Methionine + 2 5'-Deoxyadenosine + 2 Oxidized [2Fe-2S] ferredoxin (R12423, EC 2.8.1.8). Catalysed by lipoyl synthase: lipA.
  Links Enzyme N6-(dihydrolipoyl)lysine + 2-Methylpropanoyl-CoA and [Dihydrolipoyllysine-residue (2-methylpropanoyl)transferase] S-(2-methylpropanoyl)dihydrolipoyllysine. 2-Methylpropanoyl-CoA + Enzyme N6-(dihydrolipoyl)lysine <=> CoA + [Dihydrolipoyllysine-residue (2-methylpropanoyl)transferase] S-(2-methylpropanoyl)dihydrolipoyllysine (R02662, EC 2.3.1.168). Catalysed by 2-oxoisovalerate dehydrogenase E2 component (dihydrolipoyl transacylase): bfmB (SA957_1470).
  Links Enzyme N6-(dihydrolipoyl)lysine + (S)-2-Methylbutanoyl-CoA and [Dihydrolipoyllysine-residue (2-methylpropanoyl)transferase] S-(2-methylbutanoyl)dihydrolipoyllysine. (S)-2-Methylbutanoyl-CoA + Enzyme N6-(dihydrolipoyl)lysine <=> CoA + [Dihydrolipoyllysine-residue (2-methylpropanoyl)transferase] S-(2-methylbutanoyl)dihydrolipoyllysine (R03174, EC 2.3.1.168). Catalysed by 2-oxoisovalerate dehydrogenase E2 component (dihydrolipoyl transacylase): bfmB.
  Links Enzyme N6-(dihydrolipoyl)lysine + 3-Methylbutanoyl-CoA and [Dihydrolipoyllysine-residue (2-methylpropanoyl)transferase] S-(3-methylbutanoyl)dihydrolipoyllysine. 3-Methylbutanoyl-CoA + Enzyme N6-(dihydrolipoyl)lysine <=> CoA + [Dihydrolipoyllysine-residue (2-methylpropanoyl)transferase] S-(3-methylbutanoyl)dihydrolipoyllysine (R04097, EC 2.3.1.168). Catalysed by 2-oxoisovalerate dehydrogenase E2 component (dihydrolipoyl transacylase): bfmB.
  2-Oxoglutarate + Thiamin diphosphate => 3-Carboxy-1-hydroxypropyl-ThPP. 2-Oxoglutarate + Thiamin diphosphate <=> 3-Carboxy-1-hydroxypropyl-ThPP + CO2 (R00621, EC 1.2.4.2). Catalysed by 2-oxoglutarate dehydrogenase E1 component: odhA (SA957_1304).
  3-Carboxy-1-hydroxypropyl-ThPP + Enzyme N6-(lipoyl)lysine <=> [Dihydrolipoyllysine-residue succinyltransferase] S-succinyldihydrolipoyllysine + Thiamin diphosphate (R03316, EC 1.2.4.2). Catalysed by 2-oxoglutarate dehydrogenase E1 component: odhA.
  Links Thiamin diphosphate + 3-Methyl-2-oxobutanoic acid and 2-Methyl-1-hydroxypropyl-ThPP. 3-Methyl-2-oxobutanoic acid + Thiamin diphosphate <=> 2-Methyl-1-hydroxypropyl-ThPP + CO2 (R07599, EC 1.2.4.4). Catalysed by 2-oxoisovalerate dehydrogenase E1 component subunit alpha: bfmBAA (SA957_1472); 2-oxoisovalerate dehydrogenase E1 component subunit beta: bfmBAB (SA957_1471).
  Links 2-Methyl-1-hydroxypropyl-ThPP + Enzyme N6-(lipoyl)lysine and Thiamin diphosphate + [Dihydrolipoyllysine-residue (2-methylpropanoyl)transferase] S-(2-methylpropanoyl)dihydrolipoyllysine. 2-Methyl-1-hydroxypropyl-ThPP + Enzyme N6-(lipoyl)lysine <=> [Dihydrolipoyllysine-residue (2-methylpropanoyl)transferase] S-(2-methylpropanoyl)dihydrolipoyllysine + Thiamin diphosphate (R07600, EC 1.2.4.4). Catalysed by 2-oxoisovalerate dehydrogenase E1 component subunit alpha: bfmBAA; 2-oxoisovalerate dehydrogenase E1 component subunit beta: bfmBAB.
  Links Thiamin diphosphate + 4-Methyl-2-oxopentanoate and 3-Methyl-1-hydroxybutyl-ThPP. 4-Methyl-2-oxopentanoate + Thiamin diphosphate <=> 3-Methyl-1-hydroxybutyl-ThPP + CO2 (R07601, EC 1.2.4.4). Catalysed by 2-oxoisovalerate dehydrogenase E1 component subunit alpha: bfmBAA; 2-oxoisovalerate dehydrogenase E1 component subunit beta: bfmBAB.
  Links 3-Methyl-1-hydroxybutyl-ThPP + Enzyme N6-(lipoyl)lysine and Thiamin diphosphate + [Dihydrolipoyllysine-residue (2-methylpropanoyl)transferase] S-(3-methylbutanoyl)dihydrolipoyllysine. 3-Methyl-1-hydroxybutyl-ThPP + Enzyme N6-(lipoyl)lysine <=> [Dihydrolipoyllysine-residue (2-methylpropanoyl)transferase] S-(3-methylbutanoyl)dihydrolipoyllysine + Thiamin diphosphate (R07602, EC 1.2.4.4). Catalysed by 2-oxoisovalerate dehydrogenase E1 component subunit alpha: bfmBAA; 2-oxoisovalerate dehydrogenase E1 component subunit beta: bfmBAB.
  Links Thiamin diphosphate + (S)-3-Methyl-2-oxopentanoic acid and 2-Methyl-1-hydroxybutyl-ThPP. (S)-3-Methyl-2-oxopentanoic acid + Thiamin diphosphate <=> 2-Methyl-1-hydroxybutyl-ThPP + CO2 (R07603, EC 1.2.4.4). Catalysed by 2-oxoisovalerate dehydrogenase E1 component subunit alpha: bfmBAA; 2-oxoisovalerate dehydrogenase E1 component subunit beta: bfmBAB.
  Links 2-Methyl-1-hydroxybutyl-ThPP + Enzyme N6-(lipoyl)lysine and Thiamin diphosphate + [Dihydrolipoyllysine-residue (2-methylpropanoyl)transferase] S-(2-methylbutanoyl)dihydrolipoyllysine. 2-Methyl-1-hydroxybutyl-ThPP + Enzyme N6-(lipoyl)lysine <=> [Dihydrolipoyllysine-residue (2-methylpropanoyl)transferase] S-(2-methylbutanoyl)dihydrolipoyllysine + Thiamin diphosphate (R07604, EC 1.2.4.4). Catalysed by 2-oxoisovalerate dehydrogenase E1 component subunit alpha: bfmBAA; 2-oxoisovalerate dehydrogenase E1 component subunit beta: bfmBAB.
  [Dihydrolipoyllysine-residue succinyltransferase] S-glutaryldihydrolipoyllysine => Enzyme N6-(dihydrolipoyl)lysine + Glutaryl-CoA. Glutaryl-CoA + Enzyme N6-(dihydrolipoyl)lysine <=> CoA + [Dihydrolipoyllysine-residue succinyltransferase] S-glutaryldihydrolipoyllysine (R02571, EC 2.3.1.61). Catalysed by 2-oxoglutarate dehydrogenase E2 component (dihydrolipoamide succinyltransferase): odhB (SA957_1303).
  [Dihydrolipoyllysine-residue succinyltransferase] S-succinyldihydrolipoyllysine => Succinyl-CoA + Enzyme N6-(dihydrolipoyl)lysine. Succinyl-CoA + Enzyme N6-(dihydrolipoyl)lysine <=> CoA + [Dihydrolipoyllysine-residue succinyltransferase] S-succinyldihydrolipoyllysine (R02570, EC 2.3.1.61). Catalysed by 2-oxoglutarate dehydrogenase E2 component (dihydrolipoamide succinyltransferase): odhB.
  (R)-Lipoate => Lipoyl-AMP. ATP + (R)-Lipoate <=> Diphosphate + Lipoyl-AMP (R07770, EC 6.3.1.20). Catalysed by lipoate---protein ligase: SA957_0300, SA957_0912.
  Octanoic acid => [Lipoyl-carrier protein E2]-N6-octanoyl-L-lysine. ATP + Octanoic acid + Lipoyl-carrier protein E2 <=> [Lipoyl-carrier protein E2]-N6-octanoyl-L-lysine + AMP + Diphosphate (R12429, EC 6.3.1.20). Catalysed by lipoate---protein ligase: SA957_0300, SA957_0912.
  (R)-Lipoate => Lipoylprotein. ATP + (R)-Lipoate + Glycine cleavage system H <=> Lipoylprotein + AMP + Diphosphate (R12433, EC 6.3.1.20). Catalysed by lipoate---protein ligase: SA957_0300, SA957_0912.
  Dihydrolipoate => Dihydrolipoyl-AMP. ATP + Dihydrolipoate <=> Dihydrolipoyl-AMP + Diphosphate (R12434). Catalysed by lipoate---protein ligase: SA957_0300, SA957_0912.
  (R)-Lipoate => Enzyme N6-(lipoyl)lysine. ATP + (R)-Lipoate + Lipoyl-carrier protein E2 <=> Enzyme N6-(lipoyl)lysine + AMP + Diphosphate (R12449, EC 6.3.1.20). Catalysed by lipoate---protein ligase: SA957_0300, SA957_0912.

Modules complete in this genome
  Glycine cleavage system (M00621)
  Pyruvate oxidation, pyruvate => acetyl-CoA (M00307)
  Lipoic acid biosynthesis, animals and bacteria, octanoyl-ACP => dihydrolipoyl-H => dihydrolipoyl-E2 (M00883)
